One subsystem of ML_bin_26_pep (JianfengLiu1/Biohydrogen_GEMs_iMeta), a genome-scale metabolic model of an organism or community that the file does not name: 60 reactions and 48 genes.
The model file names no subsystems; reactions are grouped by the subsystem or pathway that their identifiers have in BiGG, VMH, KEGG or MetaCyc, so a group may be only a fragment of its pathway.

reaction | equation | compartment | EC | gene rule | PMID
1,3-propanediol dehydrogenase | 3-Hydroxypropanal + H+ + NADPH <-> 1,3-Propanediol + NADP+ | cytosol | - | ML_bin_26_GM001441 | -
N-Acetylneuraminate lyase | N-Acetylneuraminate -> N-Acetyl-D-mannosamine + Pyruvate | cytosol | 4.1.3.3 | - | -
N-acetyl-D-mannosamine kinase | N-Acetyl-D-mannosamine + ATP -> N-Acetyl-D-mannosamine 6-phosphate + ADP + H+ | cytosol | 2.7.1.60 | ML_bin_26_GM000097 | -
N-acetylmannosamine 6-phosphate epimerase | N-Acetyl-D-mannosamine 6-phosphate <-> N-Acetyl-D-glucosamine 6-phosphate | cytosol | 5.1.3.9 | - | -
N-acetylglucosamine-6-phosphate deacetylase | N-Acetyl-D-glucosamine 6-phosphate + H2O -> Acetate + D-Glucosamine 6-phosphate | cytosol | 3.5.1.25 | ML_bin_26_GM002343 | -
Glucosamine-6-phosphate deaminase | D-Glucosamine 6-phosphate + H2O -> D-Fructose 6-phosphate + Ammonium | cytosol | 3.5.99.6 | ML_bin_26_GM001204 | -
Mannose-6-phosphate isomerase | D-Mannose 6-phosphate <-> D-Fructose 6-phosphate | cytosol | 5.3.1.8 | ML_bin_26_GM001196 | -
L-arabinose isomerase | L-Arabinose <-> L-Ribulose | cytosol | 5.3.1.4, 5.3.1.5 | - | -
L-ribulokinase (L-ribulose) | ATP + L-Ribulose -> ADP + H+ + L-Ribulose 5-phosphate | cytosol | 2.7.1.16 | ML_bin_26_GM001457 | -
L-ribulose-phosphate 4-epimerase | L-Ribulose 5-phosphate <-> D-Xylulose 5-phosphate | cytosol | 5.1.3.4 | ML_bin_26_GM001453 | -
3,5-cyclic-nucleotide phosphodiesterase | Cyclic diguanosine monophosphate + H2O -> 5-Phosphoguanylyl(3->5)guanosine + H+ | cytosol | - | ML_bin_26_GM000347 or ML_bin_26_GM000348 or ML_bin_26_GM000616 or ML_bin_26_GM000953 or ML_bin_26_GM001286 or ML_bin_26_GM001780 or ML_bin_26_GM002197 | -
Deoxyribokinase | ATP + Deoxyribose -> 2-Deoxy-D-ribose 5-phosphate + ADP + H+ | cytosol | 2.7.1.15 | ML_bin_26_GM001805 | -
Deoxyribose-phosphate aldolase | 2-Deoxy-D-ribose 5-phosphate -> Acetaldehyde + Glyceraldehyde 3-phosphate | cytosol | 4.1.2.4 | ML_bin_26_GM001710 | -
Aldehyde dehydrogenase (acetaldehyde, NADP) | Acetaldehyde + H2O + NADP+ -> Acetate + 2 H+ + NADPH | cytosol | 1.2.1.-, 1.2.1.4, 1.2.1.5 | ML_bin_26_GM001441 or ML_bin_26_GM002473 | -
Tagatose-bisphosphate aldolase | D-Tagatose 1,6-biphosphate <-> Dihydroxyacetone phosphate + Glyceraldehyde 3-phosphate | cytosol | 4.1.2.40 | - | -
Glycerol-3-phosphate dehydrogenase (NADP) | Glycerol 3-phosphate + NADP+ <-> Dihydroxyacetone phosphate + H+ + NADPH | cytosol | 1.1.1.94 | ML_bin_26_GM001698 | -
Phosphopentomutase 2 (deoxyribose) | 2-Deoxy-D-ribose 1-phosphate <-> 2-Deoxy-D-ribose 5-phosphate | cytosol | 5.4.2.7 | ML_bin_26_GM002483 | -
Fructose-1-phosphate kinase | ATP + D-Fructose 1-phosphate -> ADP + D-Fructose 1,6-bisphosphate + H+ | cytosol | 2.7.1.56 | ML_bin_26_GM000450 | -
A-galactosidase (melibiose) | H2O + Melibiose -> D-Galactose + D-Glucose | cytosol | 3.2.1.22 | ML_bin_26_GM000271 or ML_bin_26_GM001918 | -
Galactokinase | ATP + D-Galactose <-> ADP + Alpha-D-Galactose 1-phosphate + H+ | cytosol | 2.7.1.6 | ML_bin_26_GM001708 | -
Xylose isomerase | D-Glucose <-> D-Fructose | cytosol | 5.3.1.5 | ML_bin_26_GM000098 | -
Glycolate oxidase | 2-Demethylmenaquinone 8 + Glycolate -> 2-Demethylmenaquinol 8 + Glyoxylate | cytosol | - | - | -
Glycerol kinase | ATP + Glycerol -> ADP + Glycerol 3-phosphate + H+ | cytosol | 2.7.1.30 | ML_bin_26_GM000131 | -
Glucuronate isomerase (D-glucuronate) | D-Glucuronate <-> D-Fructuronate | cytosol | 5.3.1.12 | ML_bin_26_GM001526 | -
Mannonate oxidoreductase | D-Mannonate + NAD+ <-> D-Fructuronate + H+ + NADH | cytosol | 1.1.1.57 | ML_bin_26_GM001525 | -
Glucuronate isomerase (D-galacturonate) | D-Galacturonate <-> D-Tagaturonate | cytosol | 5.3.1.12 | ML_bin_26_GM001526 | -
3-phosphohydroxypyruvate phosphatase | 3-Phosphohydroxypyruvate + H2O -> Hydroxypyruvate + Phosphate | cytosol | - | - | -
Hydroxypyruvate reductase (NADH) | H+ + Hydroxypyruvate + NADH -> (R)-Glycerate + NAD+ | cytosol | 1.1.1.26, 1.1.1.29, 1.1.1.81 | ML_bin_26_GM000352 or ML_bin_26_GM002267 | -
Tartronate semialdehyde reductase | 2-Hydroxy-3-oxopropanoate + H+ + NADH <-> (R)-Glycerate + NAD+ | cytosol | 1.1.1.60 | ML_bin_26_GM000663 | -
Hydroxypyruvate reductase (NADPH) | H+ + Hydroxypyruvate + NADPH -> (R)-Glycerate + NADP+ | cytosol | 1.1.1.79, 1.1.1.81 | ML_bin_26_GM002267 | -
B-galactosidase | H2O + Lactose -> D-Galactose + D-Glucose | cytosol | 3.2.1.108, 3.2.1.23 | ML_bin_26_GM000709 or ML_bin_26_GM001076 | -
B-galactosidase | H2O + Lactose -> D-Galactose + D-Glucose | periplasm | 3.2.1.108, 3.2.1.23 | ML_bin_26_GM001624 | -
2-methylcitrate dehydratase | 2-Methylcitrate -> Cis-2-Methylaconitate + H2O | cytosol | 4.2.1.79 | - | -
2-methylisocitrate dehydratase | Cis-2-Methylaconitate + H2O <-> Methylisocitrate | cytosol | 4.2.1.99 | ML_bin_26_GM002283 | -
Maltodextrin glucosidase (maltoheptaose) | H2O + Maltoheptaose -> D-Glucose + Maltohexaose | cytosol | 3.2.1.20 | ML_bin_26_GM000221 | -
Maltodextrin glucosidase (maltohexaose) | H2O + Maltohexaose -> D-Glucose + Maltopentaose | cytosol | 3.2.1.20 | ML_bin_26_GM000221 | -
Maltodextrin glucosidase (maltopentaose) | H2O + Maltopentaose -> D-Glucose + Maltotetraose | cytosol | 3.2.1.20, 3.2.1.74 | ML_bin_26_GM000221 | -
Maltodextrin glucosidase (maltotetraose) | H2O + Maltotetraose -> D-Glucose + Maltotriose | cytosol | - | ML_bin_26_GM000221 | -
Maltodextrin glucosidase (maltotriose) | H2O + Maltotriose -> D-Glucose + Maltose | cytosol | 3.2.1.20 | ML_bin_26_GM000221 | -
Maltose trehalose isomerase | Trehalose <-> Maltose | cytosol | 5.4.99.16 | ML_bin_26_GM000567 | -
Methylmalonyl-CoA decarboxylase | H+ + (S)-Methylmalonyl-CoA -> CO2 + Propanoyl-CoA | cytosol | 4.1.1.41, 4.1.1.9 | - | -
Propanoyl-CoA: succinate CoA-transferase | Propanoyl-CoA + Succinate -> Propionate (n-C3:0) + Succinyl-CoA | cytosol | 2.8.3.1 | - | -
Propionate kinase | ADP + Propanoyl phosphate <-> ATP + Propionate (n-C3:0) | cytosol | 2.7.2.15 | ML_bin_26_GM002054 | -
D-mannonate hydrolyase | D-Mannonate -> 2-Dehydro-3-deoxy-D-gluconate + H2O | cytosol | 4.2.1.8 | ML_bin_26_GM001523 | -
2-dehydro-3-deoxygluconokinase | 2-Dehydro-3-deoxy-D-gluconate + ATP -> 2-Dehydro-3-deoxy-D-gluconate 6-phosphate + ADP + H+ | cytosol | 2.7.1.178, 2.7.1.45 | ML_bin_26_GM002096 | -
Phosphofructokinase | ATP + D-Tagatose 6-phosphate -> ADP + H+ + D-Tagatose 1,6-biphosphate | cytosol | 2.7.1.11, 2.7.1.144, 2.7.1.56 | ML_bin_26_GM001092 | -
Phosphoglucomutase | D-Glucose 1-phosphate <-> D-Glucose 6-phosphate | cytosol | 5.4.2.2, 5.4.2.5, 5.4.2.8 | ML_bin_26_GM002429 | -
Alpha,alpha-trehalose-phosphate synthase (UDP-forming) | D-Glucose 6-phosphate + UDPglucose -> H+ + Alpha,alpha'-Trehalose 6-phosphate + UDP | cytosol | 2.4.1.15 | - | -
Trehalose-6-phosphate hydrolase | H2O + Alpha,alpha'-Trehalose 6-phosphate -> D-Glucose 6-phosphate + D-Glucose | cytosol | 3.2.1.122, 3.2.1.93 | ML_bin_26_GM000221 | -
Phosphomannomutase | D-Mannose 1-phosphate <-> D-Mannose 6-phosphate | cytosol | 5.4.2.8 | ML_bin_26_GM000259 or ML_bin_26_GM001656 | -
Phosphopentomutase | Alpha-D-Ribose 1-phosphate <-> Alpha-D-Ribose 5-phosphate | cytosol | 5.4.2.2, 5.4.2.7 | ML_bin_26_GM002483 | -
Ribokinase | ATP + D-Ribose -> ADP + H+ + Alpha-D-Ribose 5-phosphate | cytosol | 2.7.1.15 | ML_bin_26_GM001805 | -
Sucrose hydrolyzing enzyme | H2O + Sucrose -> D-Fructose + D-Glucose | cytosol | 2.4.1.10, 2.4.1.4, 2.4.1.9, 3.2.1.10, 3.2.1.20, 3.2.1.26, 3.2.1.48 | ML_bin_26_GM000221 | -
UDPglucose 4-epimerase | UDPglucose <-> UDPgalactose | cytosol | 5.1.3.2 | ML_bin_26_GM000071 or ML_bin_26_GM001707 | -
Xylose isomerase | D-Xylose <-> D-Xylulose | cytosol | 5.3.1.5 | ML_bin_26_GM000098 | -
Xylulokinase | ATP + D-Xylulose -> ADP + H+ + D-Xylulose 5-phosphate | cytosol | 2.7.1.17 | ML_bin_26_GM000096 | -
5-dehydro-D-gluconate reductase | 5-Dehydro-D-gluconate + H+ + NADPH -> D-Gluconate + NADP+ | cytosol | 1.1.1.69 | ML_bin_26_GM000004 | -
5-keto-D-gluconate 5-reductase | D-Gluconate + NAD+ <-> 5-Dehydro-D-gluconate + H+ + NADH | cytosol | - | ML_bin_26_GM000004 | -
Phenylacetate-CoA ligase | ATP + CoA + Phenylacetic acid -> AMP + Phenylacetyl-CoA + Diphosphate | cytosol | 6.2.1.30 | ML_bin_26_GM000531 | -
Phenylacetyl-CoA thioesterase | H2O + Phenylacetyl-CoA -> CoA + H+ + Phenylacetic acid | cytosol | - | - | -

Genes: ML_bin_26_GM001441, ML_bin_26_GM000004, ML_bin_26_GM002343, ML_bin_26_GM002473, ML_bin_26_GM000097, ML_bin_26_GM000347, ML_bin_26_GM000348, ML_bin_26_GM000616, ML_bin_26_GM000953, ML_bin_26_GM001286, ML_bin_26_GM001780, ML_bin_26_GM002197, ML_bin_26_GM002096, ML_bin_26_GM001805, ML_bin_26_GM001710, ML_bin_26_GM000450, ML_bin_26_GM001698, ML_bin_26_GM001204, ML_bin_26_GM001708, ML_bin_26_GM000271, ML_bin_26_GM001918, ML_bin_26_GM000131, ML_bin_26_GM001526, ML_bin_26_GM000352, ML_bin_26_GM002267, ML_bin_26_GM000709, ML_bin_26_GM001076, ML_bin_26_GM001624, ML_bin_26_GM001196, ML_bin_26_GM001525, ML_bin_26_GM002283, ML_bin_26_GM000221, ML_bin_26_GM001523, ML_bin_26_GM000567, ML_bin_26_GM000531, ML_bin_26_GM001092, ML_bin_26_GM002429, ML_bin_26_GM000259, ML_bin_26_GM001656, ML_bin_26_GM002054, ML_bin_26_GM002483, ML_bin_26_GM001457, ML_bin_26_GM001453, ML_bin_26_GM000663, ML_bin_26_GM000071, ML_bin_26_GM001707, ML_bin_26_GM000098, ML_bin_26_GM000096

Subsystem: Alternate Carbon Metabolism